Selenocompound metabolism in Streptococcus pneumoniae AP200
Subsystem of 574093.3 (emmamglass/Bacterial_Pathogens_GENRE_Database), a genome-scale metabolic model of Streptococcus pneumoniae AP200. It holds 8 reactions and 19 genes.
The model file names no subsystems; reactions are grouped by the subsystem or pathway that their identifiers have in BiGG, VMH, KEGG or MetaCyc, so a group may be only a fragment of its pathway.
Gene identifiers with a prefix, such as msal:DSM43276_02439, appear to be sequence matches in KEGG and can belong to other species.

reaction | equation | compartment | EC | gene rule | PMID
Hydrogen selenide:NADP+ oxidoreductase | Selenite + 3 NADPH + 4 H+ <-> Selenide + 3 H2O + 3 NADP | cytosol | 1.8.1.-, 1.8.1.9 | msal:DSM43276_02439 or sphe:GFH32_17950 or pasa:BAOM_2122 or snp:SPAP_1486 or bprc:D521_1445 | -
CHLREDRAFT_179884 aminotransferase-like protein [SP:A8JGE3_CHLRE] | Selenocysteine + AH2 <-> L-Alanine + Selenide + A | cytosol | 4.4.1.16 | rvi:RVIR1_05940 or spv:SPH_0972 or cuj:CUL131002_1183c | -
methaneselenol:NADP+ oxidoreductase | Methylselenic acid + 2 NADPH + 3 H+ <-> Methaneselenol + 2 H2O + 2 NADP | cytosol | 1.8.1.9 | msal:DSM43276_02439 or sphe:GFH32_17950 or pasa:BAOM_2122 or snp:SPAP_1486 or bprc:D521_1445 | -
ATP:selenate adenylyltransferase | Selenate + ATP <-> PPi + Adenylylselenate | cytosol | 2.7.7.4 | gur:Gura_3828 or fer:FNB15_04195 or bvl:BF3285c1_0489 or cfm:BJL90_12025 or bob:GN304_01215 or rpe:RPE_1761 | -
O-phosphorylhomoserine phosphate-lyase (adding selenocysteine) | Selenocysteine + O-Phosphorylhomoserine <-> Selenocystathionine + Phosphate | cytosol | 2.5.1.48 | snp:SPAP_1547 | -
Selenocystathionine L-homocysteine-lyase (deaminating) | H2O + Selenocystathionine <-> NH3 + Pyruvate + Selenohomocysteine | cytosol | 4.4.1.8 | snp:SPAP_1546 | -
5-methyltetrahydropteroyltri-L-glutamate:L-selenohomocysteine Se-methyltransferase | Selenohomocysteine + 5-Methyltetrahydropteroyltri-L-glutamate <-> Selenomethionine + Tetrahydropteroyltri-L-glutamate | cytosol | 2.1.1.13, 2.1.1.14 | snp:SPAP_0577 or daa:AKL17_2636 | -
Selenomethionine:tRNAMet ligase (AMP-forming) | ATP + 2 H+ + Selenomethionine + tRNA(Met) <-> Selenomethionyl-tRNA(Met) + PPi + AMP | cytosol | 6.1.1.10 | snp:SPAP_0763 | -

Genes: msal:DSM43276_02439, sphe:GFH32_17950, pasa:BAOM_2122, snp:SPAP_1486, bprc:D521_1445, snp:SPAP_0577, daa:AKL17_2636, gur:Gura_3828, fer:FNB15_04195, bvl:BF3285c1_0489, cfm:BJL90_12025, bob:GN304_01215, rpe:RPE_1761, snp:SPAP_1547, snp:SPAP_1546, snp:SPAP_0763, rvi:RVIR1_05940, spv:SPH_0972, cuj:CUL131002_1183c